KBase model GCF_000010985.1: Lysine degradation
Organism: Deferribacter desulfuricans SSM1
4 reactions and 4 genes.
The model file names no subsystems; reactions are grouped by the subsystem or pathway that their identifiers have in BiGG, VMH, KEGG or MetaCyc, so a group may be only a fragment of its pathway.

1. L-lysine carboxy-lyase (cadaverine-forming), EC 4.1.1.18
   L-Lysine + H+ → CO2 + Cadaverine  (cytosol)
   Genes: DEFDS_RS06475

2. 6-Amino-2-oxohexanoate cyclation
   2-Oxo-6-aminocaproate → H2O + H+ + delta1-Piperideine-2-carboxylate  (cytosol)

3. L-Lysine 2,3-aminomutase, EC 5.4.3.2
   L-Lysine ⇌ L-beta-Lysine  (cytosol)
   Genes: DEFDS_RS09325

4. Butanoyl-CoA:(acceptor) 2,3-oxidoreductase, EC 1.3.1.44, 1.3.8.1
   NADH + H+ + Crotonyl-CoA → NAD + Butyryl-CoA  (cytosol)
   Genes: DEFDS_RS09245 and DEFDS_RS07365